Lactobacillus paracasei strain DSM 20207 (Tjmoutinho/Lactobacillus): Amino sugar and nucleotide sugar metabolism
Organism: Lacticaseibacillus paracasei
11 reactions and 13 genes.
The model file names no subsystems; reactions are grouped by the subsystem or pathway that their identifiers have in BiGG, VMH, KEGG or MetaCyc, so a group may be only a fragment of its pathway.

1. N-Acetyl-D-glucosamine 1-phosphate 1,6-phosphomutase, EC 5.4.2.3
   N-Acetyl-D-glucosamine 6-phosphate <=> N-Acetyl-D-glucosamine1-phosphate  (cytosol)
   Genes: 1597_._16_._peg_._1872

2. UTP:N-acetyl-alpha-D-glucosamine-1-phosphate uridylyltransferase, EC 2.7.7.23
   UTP + N-Acetyl-D-glucosamine1-phosphate <=> PPi + UDP-N-acetylglucosamine  (cytosol)
   Genes: (1597_._16_._peg_._1328 and 1597_._16_._peg_._1328) or 1597_._16_._peg_._2068

3. UDP-N-acetyl-D-glucosamine 4-epimerase, EC 5.1.3.2, 5.1.3.7
   UDP-N-acetylglucosamine <=> UDP-N-acetyl-D-galactosamine  (cytosol)
   Genes: 1597_._16_._peg_._2089 or 1597_._16_._peg_._540

4. Phosphoenolpyruvate:UDP-N-acetyl-D-glucosamine 1-carboxyvinyl-transferase, EC 2.5.1.7
   UDP-N-acetylglucosamine + Phosphoenolpyruvate <=> Phosphate + UDP-N-acetylglucosamine enolpyruvate  (cytosol)
   Genes: 1597_._16_._peg_._1344

5. UDP-N-acetylmuramate:NADP+ oxidoreductase, EC 1.1.1.158, 1.3.1.98
   NADP + UDP-MurNAc <=> NADPH + H+ + UDP-N-acetylglucosamine enolpyruvate  (cytosol)
   Genes: 1597_._16_._peg_._2940

6. UDP-N-acetyl-D-glucosamine 2-epimerase, EC 5.1.3.14
   UDP-N-acetylglucosamine => UDP-N-acetyl-D-mannosamine  (cytosol)

7. N-Acetyl-D-glucosamine-6-phosphate amidohydrolase, EC 3.5.1.25
   H2O + N-Acetyl-D-glucosamine 6-phosphate <=> Acetate + D-Glucosamine phosphate  (cytosol)
   Genes: 1597_._16_._peg_._1854 or 1597_._16_._peg_._2625

8. D-glucosamine-6-phosphate aminohydrolase (ketol isomerizing), EC 3.5.99.6
   H2O + D-Glucosamine phosphate => NH3 + D-fructose-6-phosphate  (cytosol)
   Genes: 1597_._16_._peg_._979

9. D-Glucosamine 1-phosphate 1,6-phosphomutase, EC 5.4.2.10
   D-Glucosamine1-phosphate <=> D-Glucosamine phosphate  (cytosol)
   Genes: 1597_._16_._peg_._1059 or 1597_._16_._peg_._1948

10. Acetyl-CoA:D-glucosamine-1-phosphate N-acetyltransferase, EC 2.3.1.157
   Acetyl-CoA + D-Glucosamine1-phosphate => CoA + H+ + N-Acetyl-D-glucosamine1-phosphate  (cytosol)
   Genes: 1597_._16_._peg_._1328 and 1597_._16_._peg_._1328

11. ATP:D-galacturonate 1-phosphotransferase, EC 2.7.1.44
   ATP + D-Galacturonate <=> ADP + H+ + D-Galacturonate 1-phosphate  (cytosol)
   Genes: 1597_._16_._peg_._416